One subsystem of Path2Models BMID000000140513, a genome-scale metabolic model of Sus scrofa: 28 reactions and 19 genes.
The model assigns no subsystems; reactions are grouped by the KEGG pathway of their KEGG reaction, so a group may be only a fragment of its pathway. Arrows are two-way because the pipeline did not curate directions.

1. 5,10-Methylenetetrahydrofolate:dUMP C-methyltransferase, EC 2.1.1.45
   (6R)-5,10-methylenetetrahydrofolate + dUMP ⇌ dTMP + dihydrofolate(2-)  (intracellular)
   Genes: TYMS

2. 5,6,7,8-tetrahydrofolate:NAD+ oxidoreductase, EC 1.5.1.3
   H(+) + NADH(2-) + dihydrofolate(2-) ⇌ (6S)-5,6,7,8-tetrahydrofolate + NAD(+)  (intracellular)
   Genes: DHFR

3. 5,10-methylenetetrahydrofolate:NAD+ oxidoreductase, EC 1.5.1.15, 1.5.1.5
   (6R)-5,10-methylenetetrahydrofolate + NAD(+) ⇌ NADH(2-) + (6R)-5,10-methenyltetrahydrofolate  (intracellular)
   Genes: MTHFD2L or MTHFD2 or MTHFD1

4. R04326, EC 2.1.2.2
   H2O + N(1)-(5-phospho-D-ribosyl)glycinamide(1-) + (6R)-5,10-methenyltetrahydrofolate ⇌ 2 H(+) + N(2)-formyl-N(1)-(5-phospho-D-ribosyl)glycinamide(2-) + (6S)-5,6,7,8-tetrahydrofolate  (intracellular)
   Genes: GART

5. 10-Formyltetrahydrofolate:5'-phosphoribosylglycinamide formyltransferase, EC 2.1.2.2
   H(+) + N(2)-formyl-N(1)-(5-phospho-D-ribosyl)glycinamide(2-) + (6S)-5,6,7,8-tetrahydrofolate ⇌ 10-formyltetrahydrofolate(2-) + N(1)-(5-phospho-D-ribosyl)glycinamide(1-)  (intracellular)
   Genes: GART or MTHFD1L or ATIC or MTHFD1

6. 10-Formyltetrahydrofolate:5'-phosphoribosyl-5-amino-4-imidazolecarboxamide formyltransferase, EC 2.1.2.3
   10-formyltetrahydrofolate(2-) + 5-amino-1-(5-phospho-D-ribosyl)imidazole-4-carboxamide(2-) ⇌ 5-formamido-1-(5-phospho-D-ribosyl)imidazole-4-carboxamide(2-) + (6S)-5,6,7,8-tetrahydrofolate  (intracellular)
   Genes: ATIC or MTHFD1L or GART or MTHFD1

7. 5,10-Methylenetetrahydrofolate:glycine hydroxymethyltransferase, EC 2.1.2.1
   (6R)-5,10-methylenetetrahydrofolate + H2O + glycine ⇌ L-serine + (6S)-5,6,7,8-tetrahydrofolate  (intracellular)
   Genes: SHMT2 or SHMT2 or AMT

8. S-aminomethyldihydrolipoylprotein:(6S)-tetrahydrofolate aminomethyltransferase (ammonia-forming), EC 2.1.2.10
   NH4(+) + dihydrolipoylprotein + (6R)-5,10-methylenetetrahydrofolate ⇌ (6S)-5,6,7,8-tetrahydrofolate + S(8)-aminomethyldihydrolipoylprotein  (intracellular)
   Genes: AMT or SHMT2 or SHMT2

9. 5-Methyltetrahydrofolate:L-homocysteine S-methyltransferase, EC 2.1.1.13, 2.1.1.14
   L-methionine zwitterion + (6S)-5,6,7,8-tetrahydrofolate ⇌ homocysteine zwitterion + 5-methyltetrahydrofolate(2-)  (intracellular)
   Genes: MTR or 100739497 or BHMT

10. 5-methyltetrahydrofolate:NADP+ oxidoreductase, EC 1.5.1.20, 1.7.99.5
   H(+) + (6R)-5,10-methylenetetrahydrofolate + NADPH ⇌ 5-methyltetrahydrofolate(2-) + NADP(+)  (intracellular)
   Genes: MTHFR

11. 5-methyltetrahydrofolate:NAD+ oxidoreductase, EC 1.5.1.20
   H(+) + NADH(2-) + (6R)-5,10-methylenetetrahydrofolate ⇌ 5-methyltetrahydrofolate(2-) + NAD(+)  (intracellular)
   Genes: MTHFR

12. 5-methyltetrahydrofolate:ferredoxin oxidoreductase, EC 1.5.7.1
   2 H(+) + 2 reduced ferredoxin + (6R)-5,10-methylenetetrahydrofolate ⇌ 2 oxidized ferredoxin + 5-methyltetrahydrofolate(2-)  (intracellular)
   Genes: MTHFR

13. dihydrofolate:NAD+ oxidoreductase, EC 1.5.1.3
   H(+) + NADH(2-) + folate ⇌ dihydrofolate(2-) + NAD(+)  (intracellular)
   Genes: DHFR

14. 5,6,7,8-tetrahydrofolate:NADP+ oxidoreductase, EC 1.5.1.3
   H(+) + dihydrofolate(2-) + NADPH ⇌ NADP(+) + (6S)-5,6,7,8-tetrahydrofolate  (intracellular)
   Genes: DHFR

15. dihydrofolate:NADP+ oxidoreductase, EC 1.5.1.3
   H(+) + NADPH + folate ⇌ dihydrofolate(2-) + NADP(+)  (intracellular)
   Genes: DHFR

16. 5,10-methylenetetrahydrofolate:NADP+ oxidoreductase, EC 1.5.1.5
   (6R)-5,10-methylenetetrahydrofolate + NADP(+) ⇌ (6R)-5,10-methenyltetrahydrofolate + NADPH  (intracellular)
   Genes: MTHFD1 or MTHFD2L or MTHFD2

17. 5-Formiminotetrahydrofolate ammonia-lyase (cyclizing), EC 4.3.1.4
   2 H(+) + 5-formimidoyltetrahydrofolate(2-) ⇌ NH4(+) + (6R)-5,10-methenyltetrahydrofolate  (intracellular)
   Genes: FTCD

18. 5,10-Methenyltetrahydrofolate 5-hydrolase (decyclizing), EC 3.5.4.9, 6.3.4.3
   H2O + (6R)-5,10-methenyltetrahydrofolate ⇌ H(+) + 10-formyltetrahydrofolate(2-)  (intracellular)
   Genes: MTHFD2L or MTHFD2 or MTHFD1

19. 10-Formyltetrahydrofolate:L-methionyl-tRNA N-formyltransferase, EC 2.1.2.9
   (6S)-5,6,7,8-tetrahydrofolate + N-formylmethionyl-tRNA(fMet) ⇌ 10-formyltetrahydrofolate(2-) + Met-tRNA(Met)  (intracellular)
   Genes: MTFMT

20. 10-formyltetrahydrofolate:NADP+ oxidoreductase, EC 1.5.1.6
   H2O + 10-formyltetrahydrofolate(2-) + NADP(+) ⇌ H(+) + CO(2) + NADPH + (6S)-5,6,7,8-tetrahydrofolate  (intracellular)
   Genes: ALDH1L2 or ALDH1L1

21. 5-Formiminotetrahydrofolate:L-glutamate N-formiminotransferase, EC 2.1.2.5, 4.3.1.4
   L-glutamate + 5-formimidoyltetrahydrofolate(2-) ⇌ N-formimidoyl-L-glutamate(1-) + (6S)-5,6,7,8-tetrahydrofolate  (intracellular)
   Genes: FTCD

22. 5-Formyltetrahydrofolate:L-glutamate N-formiminotransferase, EC 2.1.2.5
   H(+) + N-formyl-L-glutamate(2-) + (6S)-5,6,7,8-tetrahydrofolate ⇌ L-glutamate + 5-Formyltetrahydrofolate  (intracellular)
   Genes: FTCD

23. 5-Formyltetrahydrofolate cyclo-ligase (ADP-forming), EC 6.3.3.2
   H(+) + ATP + 5-Formyltetrahydrofolate ⇌ H(+) + (6R)-5,10-methenyltetrahydrofolate + ADP + phosphate  (intracellular)
   Genes: 100152422

24. S-Aminomethyldihydrolipoylprotein:(6S)-tetrahydrofolate aminomethyltransferase (ammonia-forming), EC 2.1.2.10
   H2O + (6R)-5,10-methenyltetrahydrofolate ⇌ H(+) + 5-Formyltetrahydrofolate  (intracellular)
   Genes: AMT

25. Formate:tetrahydrofolate ligase (ADP-forming), EC 3.5.4.9, 6.3.4.3
   ATP + formate + (6S)-5,6,7,8-tetrahydrofolate ⇌ 10-formyltetrahydrofolate(2-) + ADP + phosphate  (intracellular)
   Genes: MTHFD1L or MTHFD1 or ATIC or GART

26. 5,6,7,8-tetrahydrofolate:NAD+ oxidoreductase, EC 1.5.1.3
   2 H(+) + 2 NADH(2-) + folate ⇌ (6S)-5,6,7,8-tetrahydrofolate + 2 NAD(+)  (intracellular)
   Genes: DHFR

27. 5,6,7,8-tetrahydrofolate:NADP+ oxidoreductase, EC 1.5.1.3
   2 H(+) + 2 NADPH + folate ⇌ 2 NADP(+) + (6S)-5,6,7,8-tetrahydrofolate  (intracellular)
   Genes: DHFR

28. 5,10-Methylenetetrahydrofolate:D-alanine 2-hydroxymethyltransferase, EC 2.1.2.7
   D-alanine zwitterion + (6R)-5,10-methylenetetrahydrofolate + H2O ⇌ 2-methylserine zwitterion + (6S)-5,6,7,8-tetrahydrofolate  (intracellular)
   Genes: SHMT2 or SHMT2 or AMT

Subsystem: One carbon pool by folate